blankName (MetNetComp/sbml2escher): Carnitine shuttle (mitochondrial)
Organism: Homo sapiens
112 reactions and 8 genes.

- CoA + O-butanoylcarnitine ⇌ butyryl-CoA + L-carnitine in the mitochondria. MAR00161 (EC 2.3.1.7), encoded by CRAT or CPT2. PMID 12133002, 4475632, 5810070.
- L-carnitine [cytosol] + O-butanoylcarnitine [mitochondria] ⇌ L-carnitine [mitochondria] + O-butanoylcarnitine [cytosol]. MAR00160, encoded by SLC25A20. PMID 14598172, 18406340, 6361812, 8132483, 1735445, 1988962, 2351134, 2355017, 7892212.
- L-carnitine [mitochondria] + L-octanoylcarnitine [cytosol] ⇌ L-carnitine [cytosol] + L-octanoylcarnitine [mitochondria]. MAR00162, encoded by SLC25A20. PMID 14598172, 18406340, 6361812, 8132483, 1735445, 1988962, 2351134, 2355017, 7892212.
- L-carnitine [cytosol] + O-propanoylcarnitine [mitochondria] ⇌ L-carnitine [mitochondria] + O-propanoylcarnitine [cytosol]. MAR02596, encoded by SLC25A20 or SLC25A29. PMID 14598172, 18406340, 6361812, 8132483, 1735445, 1988962, 2351134, 2355017, 7892212.
- CoA + L-octanoylcarnitine ⇌ L-carnitine + octanoyl-CoA in the mitochondria. Octanoyl-CoA:L-carnitine O-octanoyltransferase (EC 2.3.1.137), encoded by CROT. PMID 1735445, 1988962, 2355017, 6361812, 7892212. Rhea 17177; KEGG R03779; MetaNetX MNXR108416, MNXR96425.
- L-carnitine [mitochondria] + O-acetylcarnitine [cytosol] → L-carnitine [cytosol] + O-acetylcarnitine [mitochondria]. MAR02592, encoded by SLC25A20 or SLC25A29. PMID 14598172, 18406340, 6361812, 8132483, 1735445, 1988962, 2351134, 2355017, 7892212. MetaNetX MNXR96898.
- dodecanoylcarnitine [mitochondria] + L-carnitine [cytosol] ⇌ dodecanoylcarnitine [cytosol] + L-carnitine [mitochondria]. MAR02603, encoded by SLC22A9 or SLC22A1 or SLC25A20 or SLC25A29 or SLC22A4.
- CoA + O-acetylcarnitine ⇌ acetyl-CoA + L-carnitine in the mitochondria. Acetyl-CoA:carnitine O-acetyltransferase (EC 2.3.1.7), encoded by CRAT or CPT2. PMID 14598172, 2351134, 6361812, 8132483. Rhea 21136; KEGG R02396; MetaNetX MNXR96926.
- CoA + O-propanoylcarnitine ⇌ L-carnitine + propanoyl-CoA in the mitochondria. MAR02598 (EC 2.3.1.7), encoded by CRAT or CPT2. PMID 12133002, 4475632, 5810070. MetaNetX MNXR96409.
- L-carnitine [mitochondria] + malonyl-carnitine [cytosol] → L-carnitine [cytosol] + malonyl-carnitine [mitochondria]. MAR02600, encoded by SLC22A9 or SLC22A1 or SLC25A20 or SLC25A29 or SLC22A4. PMID 14598172, 18406340, 6361812, 8132483, 1735445, 1988962, 2351134, 2355017, 7892212.
- L-carnitine [cytosol] + tridecanoylcarnitine [mitochondria] ⇌ L-carnitine [mitochondria] + tridecanoylcarnitine [cytosol]. MAR02606, encoded by SLC22A9 or SLC22A1 or SLC25A20 or SLC25A29 or SLC22A4.
- CoA + malonyl-carnitine ⇌ L-carnitine + malonyl-CoA in the mitochondria. palmitoyl-CoA:L-carnitine O-palmitoyltransferase (EC 2.3.1.7), encoded by CRAT or CPT2. PMID 1735445, 1988962, 2355017, 6361812, 7892212. Rhea 12661; KEGG R01923; MetaNetX MNXR105343, MNXR107232.
- CoA + dodecanoylcarnitine ⇌ lauroyl-CoA + L-carnitine in the mitochondria. MAR02604 (EC 2.3.1.7), encoded by CRAT or CPT2.
- CoA + tridecanoylcarnitine ⇌ L-carnitine + tridecanoyl-CoA in the mitochondria. MAR02607 (EC 2.3.1.7), encoded by CRAT or CPT2.
- L-carnitine [cytosol] + tetradecanoylcarnitine [mitochondria] ⇌ L-carnitine [mitochondria] + tetradecanoylcarnitine [cytosol]. MAR02609, encoded by SLC22A9 or SLC22A1 or SLC25A20 or SLC25A29 or SLC22A4.
- CoA + tetradecanoylcarnitine ⇌ L-carnitine + myristoyl-CoA in the mitochondria. MAR02610 (EC 2.3.1.7), encoded by CRAT or CPT2.
- L-carnitine [cytosol] + tetradecenoylcarnitine(5) [mitochondria] ⇌ L-carnitine [mitochondria] + tetradecenoylcarnitine(5) [cytosol]. MAR02612, encoded by SLC22A9 or SLC22A1 or SLC25A20 or SLC25A29 or SLC22A4.
- (9E)-tetradecenoyl-CoA + L-carnitine ⇌ CoA + tetradecenoylcarnitine(5) in the mitochondria. MAR02613 (EC 2.3.1.7), encoded by CRAT or CPT2.
- L-carnitine [cytosol] + tetradecenoylcarnitine(7) [mitochondria] ⇌ L-carnitine [mitochondria] + tetradecenoylcarnitine(7) [cytosol]. MAR02616, encoded by SLC22A9 or SLC22A1 or SLC25A20 or SLC25A29 or SLC22A4.
- (7Z)-tetradecenoyl-CoA + L-carnitine ⇌ CoA + tetradecenoylcarnitine(7) in the mitochondria. MAR02618 (EC 2.3.1.7), encoded by CRAT or CPT2.
- L-carnitine [cytosol] + tetradecenoylcarnitine(9) [mitochondria] ⇌ L-carnitine [mitochondria] + tetradecenoylcarnitine(9) [cytosol]. MAR02621, encoded by SLC22A9 or SLC22A1 or SLC25A20 or SLC25A29 or SLC22A4.
- 5-tetradecenoyl-CoA + L-carnitine ⇌ CoA + tetradecenoylcarnitine(9) in the mitochondria. MAR02622 (EC 2.3.1.7), encoded by CRAT or CPT2.
- L-carnitine [cytosol] + pentadecanoylcarnitine [mitochondria] ⇌ L-carnitine [mitochondria] + pentadecanoylcarnitine [cytosol]. MAR02624, encoded by SLC22A9 or SLC22A1 or SLC25A20 or SLC25A29 or SLC22A4.
- CoA + pentadecanoylcarnitine ⇌ L-carnitine + pentadecanoyl-CoA in the mitochondria. MAR02625 (EC 2.3.1.7), encoded by CRAT or CPT2.
- L-carnitine [cytosol] + L-palmitoylcarnitine [mitochondria] ⇌ L-carnitine [mitochondria] + L-palmitoylcarnitine [cytosol]. MAR02629, encoded by SLC22A9 or SLC22A1 or SLC25A20 or SLC25A29 or SLC22A4. PMID 14598172, 18406340, 6361812, 8132483, 1735445, 1988962, 2351134, 2355017, 7892212, 9399886.
- CoA + L-palmitoylcarnitine ⇌ L-carnitine + palmitoyl-CoA in the mitochondria. palmitoyl-CoA:L-carnitine O-palmitoyltransferase (EC 2.3.1.7), encoded by CRAT or CPT2. PMID 1735445, 1988962, 2355017, 6361812, 7892212, 7711730. Rhea 12661; KEGG R01923; MetaNetX MNXR107232, MNXR96384.
- hexadecenoylcarnitine(9) [mitochondria] + L-carnitine [cytosol] ⇌ hexadecenoylcarnitine(9) [cytosol] + L-carnitine [mitochondria]. MAR02634, encoded by SLC22A9 or SLC22A1 or SLC25A20 or SLC25A29 or SLC22A4.
- 7-hexadecenoyl-CoA + L-carnitine ⇌ CoA + hexadecenoylcarnitine(9) in the mitochondria. MAR02635 (EC 2.3.1.7), encoded by CRAT or CPT2.
- L-carnitine [cytosol] + palmitoleoyl-carnitine [mitochondria] ⇌ L-carnitine [mitochondria] + palmitoleoyl-carnitine [cytosol]. MAR02638, encoded by SLC22A9 or SLC22A1 or SLC25A20 or SLC25A29 or SLC22A4. PMID 14598172, 18406340, 6361812, 8132483, 1735445, 1988962, 2351134, 2355017, 7892212.
- CoA + palmitoleoyl-carnitine ⇌ L-carnitine + palmitoleoyl-CoA in the mitochondria. palmitoyl-CoA:L-carnitine O-palmitoyltransferase (EC 2.3.1.7), encoded by CRAT or CPT2. PMID 1735445, 1988962, 2355017, 6361812, 7892212. Rhea 12661; KEGG R01923; MetaNetX MNXR107232.
- heptadecanoylcarnitine [mitochondria] + L-carnitine [cytosol] ⇌ heptadecanoylcarnitine [cytosol] + L-carnitine [mitochondria]. MAR02644, encoded by SLC22A9 or SLC22A1 or SLC25A20 or SLC25A29 or SLC22A4.
- CoA + heptadecanoylcarnitine ⇌ heptadecanoyl-CoA + L-carnitine in the mitochondria. MAR02646 (EC 2.3.1.7), encoded by CRAT or CPT2.
- heptadecenoylcarnitine(7) [mitochondria] + L-carnitine [cytosol] ⇌ heptadecenoylcarnitine(7) [cytosol] + L-carnitine [mitochondria]. MAR02649, encoded by SLC22A9 or SLC22A1 or SLC25A20 or SLC25A29 or SLC22A4.
- (10Z)-heptadecenoyl-CoA + L-carnitine ⇌ CoA + heptadecenoylcarnitine(7) in the mitochondria. MAR02650 (EC 2.3.1.7), encoded by CRAT or CPT2.
- heptadecenoylcarnitine(8) [mitochondria] + L-carnitine [cytosol] ⇌ heptadecenoylcarnitine(8) [cytosol] + L-carnitine [mitochondria]. MAR02652, encoded by SLC22A9 or SLC22A1 or SLC25A20 or SLC25A29 or SLC22A4.
- 9-heptadecenoyl-CoA + L-carnitine ⇌ CoA + heptadecenoylcarnitine(8) in the mitochondria. MAR02653 (EC 2.3.1.7), encoded by CRAT or CPT2.
- L-carnitine [cytosol] + stearoylcarnitine [mitochondria] ⇌ L-carnitine [mitochondria] + stearoylcarnitine [cytosol]. MAR02655, encoded by SLC22A9 or SLC22A1 or SLC25A20 or SLC25A29 or SLC22A4.
- CoA + stearoylcarnitine ⇌ L-carnitine + stearoyl-CoA in the mitochondria. MAR02656 (EC 2.3.1.7), encoded by CRAT or CPT2.
- L-carnitine [cytosol] + octadecenoylcarnitine(5) [mitochondria] ⇌ L-carnitine [mitochondria] + octadecenoylcarnitine(5) [cytosol]. MAR02658, encoded by SLC22A9 or SLC22A1 or SLC25A20 or SLC25A29 or SLC22A4.
- (13Z)-octadecenoyl-CoA + L-carnitine ⇌ CoA + octadecenoylcarnitine(5) in the mitochondria. MAR02659 (EC 2.3.1.7), encoded by CRAT or CPT2.
- L-carnitine [cytosol] + octadecenoylcarnitine(7) [mitochondria] ⇌ L-carnitine [mitochondria] + octadecenoylcarnitine(7) [cytosol]. MAR02661, encoded by SLC22A9 or SLC22A1 or SLC25A20 or SLC25A29 or SLC22A4.
- CoA + octadecenoylcarnitine(7) ⇌ cis-vaccenoyl-CoA + L-carnitine in the mitochondria. MAR02662 (EC 2.3.1.7), encoded by CRAT or CPT2.
- L-carnitine [cytosol] + L-oleoylcarnitine [mitochondria] ⇌ L-carnitine [mitochondria] + L-oleoylcarnitine [cytosol]. MAR02664, encoded by SLC22A9 or SLC22A1 or SLC25A20 or SLC25A29 or SLC22A4. PMID 14598172, 18406340, 6361812, 8132483, 1735445, 1988962, 2351134, 2355017, 7892212.
- CoA + L-oleoylcarnitine ⇌ L-carnitine + oleoyl-CoA in the mitochondria. MAR02665 (EC 2.3.1.7), encoded by CRAT or CPT2. PMID 1735445, 1988962, 2355017, 6361812, 7892212.
- (9E)-octadecenoylcarnitine [cytosol] + L-carnitine [mitochondria] ⇌ (9E)-octadecenoylcarnitine [mitochondria] + L-carnitine [cytosol]. MAR02667, encoded by SLC22A9 or SLC22A1 or SLC25A20 or SLC25A29 or SLC22A4.
- (9E)-octadecenoyl-CoA + L-carnitine ⇌ (9E)-octadecenoylcarnitine + CoA in the mitochondria. MAR02668 (EC 2.3.1.7), encoded by CRAT or CPT2.
- L-carnitine [cytosol] + octadecenoylcarnitine(11) [mitochondria] ⇌ L-carnitine [mitochondria] + octadecenoylcarnitine(11) [cytosol]. MAR02670, encoded by SLC22A9 or SLC22A1 or SLC25A20 or SLC25A29 or SLC22A4.
- (7Z)-octadecenoyl-CoA + L-carnitine ⇌ CoA + octadecenoylcarnitine(11) in the mitochondria. MAR02671 (EC 2.3.1.7), encoded by CRAT or CPT2.
- (6Z,9Z)-octadecadienoylcarnitine [cytosol] + L-carnitine [mitochondria] ⇌ (6Z,9Z)-octadecadienoylcarnitine [mitochondria] + L-carnitine [cytosol]. MAR02673, encoded by SLC22A9 or SLC22A1 or SLC25A20 or SLC25A29 or SLC22A4.
- (6Z,9Z)-octadecadienoyl-CoA + L-carnitine ⇌ (6Z,9Z)-octadecadienoylcarnitine + CoA in the mitochondria. MAR02674 (EC 2.3.1.7), encoded by CRAT or CPT2.
- L-carnitine [cytosol] + nonadecanoylcarnitine [mitochondria] ⇌ L-carnitine [mitochondria] + nonadecanoylcarnitine [cytosol]. MAR02676, encoded by SLC22A9 or SLC22A1 or SLC25A20 or SLC25A29 or SLC22A4.
- CoA + nonadecanoylcarnitine ⇌ L-carnitine + nonadecanoyl-CoA in the mitochondria. MAR02677 (EC 2.3.1.7), encoded by CRAT or CPT2.
- eicosanoylcarnitine [mitochondria] + L-carnitine [cytosol] ⇌ eicosanoylcarnitine [cytosol] + L-carnitine [mitochondria]. MAR02679, encoded by SLC22A9 or SLC22A1 or SLC25A20 or SLC25A29 or SLC22A4.
- CoA + eicosanoylcarnitine ⇌ eicosanoyl-CoA + L-carnitine in the mitochondria. MAR02680 (EC 2.3.1.7), encoded by CRAT or CPT2.
- eicosenoylcarnitine(7) [mitochondria] + L-carnitine [cytosol] ⇌ eicosenoylcarnitine(7) [cytosol] + L-carnitine [mitochondria]. MAR02682, encoded by SLC22A9 or SLC22A1 or SLC25A20 or SLC25A29 or SLC22A4.
- (13Z)-eicosenoyl-CoA + L-carnitine ⇌ CoA + eicosenoylcarnitine(7) in the mitochondria. MAR02683 (EC 2.3.1.7), encoded by CRAT or CPT2.
- eicosenoylcarnitine(9) [mitochondria] + L-carnitine [cytosol] ⇌ eicosenoylcarnitine(9) [cytosol] + L-carnitine [mitochondria]. MAR02685, encoded by SLC22A9 or SLC22A1 or SLC25A20 or SLC25A29 or SLC22A4.
- (11Z)-eicosenoyl-CoA + L-carnitine ⇌ CoA + eicosenoylcarnitine(9) in the mitochondria. MAR02686 (EC 2.3.1.7), encoded by CRAT or CPT2.
- eicosenoylcarnitine(11) [mitochondria] + L-carnitine [cytosol] ⇌ eicosenoylcarnitine(11) [cytosol] + L-carnitine [mitochondria]. MAR02688, encoded by SLC22A9 or SLC22A1 or SLC25A20 or SLC25A29 or SLC22A4.
- 9-eicosenoyl-CoA + L-carnitine ⇌ CoA + eicosenoylcarnitine(11) in the mitochondria. MAR02689 (EC 2.3.1.7), encoded by CRAT or CPT2.
- (8Z,11Z)-eicosadienoylcarnitine [cytosol] + L-carnitine [mitochondria] ⇌ (8Z,11Z)-eicosadienoylcarnitine [mitochondria] + L-carnitine [cytosol]. MAR02691, encoded by SLC22A9 or SLC22A1 or SLC25A20 or SLC25A29 or SLC22A4.
- (8Z,11Z)-eicosadienoyl-CoA + L-carnitine ⇌ (8Z,11Z)-eicosadienoylcarnitine + CoA in the mitochondria. MAR02692 (EC 2.3.1.7), encoded by CRAT or CPT2.
- (5Z,8Z,11Z)-eicosatrienoylcarnitine [cytosol] + L-carnitine [mitochondria] ⇌ (5Z,8Z,11Z)-eicosatrienoylcarnitine [mitochondria] + L-carnitine [cytosol]. MAR02695, encoded by SLC22A9 or SLC22A1 or SLC25A20 or SLC25A29 or SLC22A4.
- (5Z,8Z,11Z)-eicosatrienoyl-CoA + L-carnitine ⇌ (5Z,8Z,11Z)-eicosatrienoylcarnitine + CoA in the mitochondria. MAR02697 (EC 2.3.1.7), encoded by CRAT or CPT2.
- heneicosanoylcarnitine [mitochondria] + L-carnitine [cytosol] ⇌ heneicosanoylcarnitine [cytosol] + L-carnitine [mitochondria]. MAR02700, encoded by SLC22A9 or SLC22A1 or SLC25A20 or SLC25A29 or SLC22A4.
- CoA + heneicosanoylcarnitine ⇌ heneicosanoyl-CoA + L-carnitine in the mitochondria. MAR02701 (EC 2.3.1.7), encoded by CRAT or CPT2.
- docosanoylcarnitine [mitochondria] + L-carnitine [cytosol] ⇌ docosanoylcarnitine [cytosol] + L-carnitine [mitochondria]. MAR02703, encoded by SLC22A9 or SLC22A1 or SLC25A20 or SLC25A29 or SLC22A4.
- CoA + docosanoylcarnitine ⇌ docosanoyl-CoA + L-carnitine in the mitochondria. MAR02704 (EC 2.3.1.7), encoded by CRAT or CPT2.
- docosenoylcarnitine [mitochondria] + L-carnitine [cytosol] ⇌ docosenoylcarnitine [cytosol] + L-carnitine [mitochondria]. MAR02706, encoded by SLC22A9 or SLC22A1 or SLC25A20 or SLC25A29 or SLC22A4.
- (13Z)-docosenoyl-CoA + L-carnitine ⇌ CoA + docosenoylcarnitine in the mitochondria. MAR02707 (EC 2.3.1.7), encoded by CRAT or CPT2.
- docosenoylcarnitine(11) [mitochondria] + L-carnitine [cytosol] ⇌ docosenoylcarnitine(11) [cytosol] + L-carnitine [mitochondria]. MAR02709, encoded by SLC22A9 or SLC22A1 or SLC25A20 or SLC25A29 or SLC22A4.
- (11Z)-docosenoyl-CoA + L-carnitine ⇌ CoA + docosenoylcarnitine(11) in the mitochondria. MAR02710 (EC 2.3.1.7), encoded by CRAT or CPT2.
- L-carnitine [cytosol] + octadecatrienoylcarnitine [mitochondria] ⇌ L-carnitine [mitochondria] + octadecatrienoylcarnitine [cytosol]. MAR02712, encoded by SLC22A9 or SLC22A1 or SLC25A20 or SLC25A29 or SLC22A4.
- CoA + octadecatrienoylcarnitine ⇌ L-carnitine + linolenoyl-CoA in the mitochondria. MAR02713 (EC 2.3.1.7), encoded by CRAT or CPT2.
- (6Z,9Z,12Z,15Z)-octadecatetraenoylcarnitine [cytosol] + L-carnitine [mitochondria] ⇌ (6Z,9Z,12Z,15Z)-octadecatetraenoylcarnitine [mitochondria] + L-carnitine [cytosol]. MAR02715, encoded by SLC22A9 or SLC22A1 or SLC25A20 or SLC25A29 or SLC22A4.
- (6Z,9Z,12Z,15Z)-octadecatetraenoyl-CoA + L-carnitine ⇌ (6Z,9Z,12Z,15Z)-octadecatetraenoylcarnitine + CoA in the mitochondria. MAR02716 (EC 2.3.1.7), encoded by CRAT or CPT2.
- (8Z,11Z,14Z,17Z)-eicosatetraenoylcarnitine [cytosol] + L-carnitine [mitochondria] ⇌ (8Z,11Z,14Z,17Z)-eicosatetraenoylcarnitine [mitochondria] + L-carnitine [cytosol]. MAR02718, encoded by SLC22A9 or SLC22A1 or SLC25A20 or SLC25A29 or SLC22A4.
- (8Z,11Z,14Z,17Z)-eicosatetraenoyl-CoA + L-carnitine ⇌ (8Z,11Z,14Z,17Z)-eicosatetraenoylcarnitine + CoA in the mitochondria. MAR02719 (EC 2.3.1.7), encoded by CRAT or CPT2.
- (5Z,8Z,11Z,14Z,17Z)-eicosapentaenoylcarnitine [cytosol] + L-carnitine [mitochondria] ⇌ (5Z,8Z,11Z,14Z,17Z)-eicosapentaenoylcarnitine [mitochondria] + L-carnitine [cytosol]. MAR02722, encoded by SLC22A9 or SLC22A1 or SLC25A20 or SLC25A29 or SLC22A4.
- (5Z,8Z,11Z,14Z,17Z)-eicosapentaenoyl-CoA + L-carnitine ⇌ (5Z,8Z,11Z,14Z,17Z)-eicosapentaenoylcarnitine + CoA in the mitochondria. MAR02724 (EC 2.3.1.7), encoded by CRAT or CPT2.
- (7Z,10Z,13Z,16Z,19Z)-docosapentaenoylcarnitine [cytosol] + L-carnitine [mitochondria] ⇌ (7Z,10Z,13Z,16Z,19Z)-docosapentaenoylcarnitine [mitochondria] + L-carnitine [cytosol]. MAR02727, encoded by SLC22A9 or SLC22A1 or SLC25A20 or SLC25A29 or SLC22A4.
- (7Z,10Z,13Z,16Z,19Z)-docosapentaenoyl-CoA + L-carnitine ⇌ (7Z,10Z,13Z,16Z,19Z)-docosapentaenoylcarnitine + CoA in the mitochondria. MAR02729 (EC 2.3.1.7), encoded by CRAT or CPT2.
- docosahexaenoylcarnitine [mitochondria] + L-carnitine [cytosol] ⇌ docosahexaenoylcarnitine [cytosol] + L-carnitine [mitochondria]. MAR02731, encoded by SLC22A9 or SLC22A1 or SLC25A20 or SLC25A29 or SLC22A4.
- (4Z,7Z,10Z,13Z,16Z,19Z)-docosahexaenoyl-CoA + L-carnitine ⇌ CoA + docosahexaenoylcarnitine in the mitochondria. MAR02732 (EC 2.3.1.7), encoded by CRAT or CPT2.
- (11Z,14Z,17Z)-eicosatrienoylcarnitine [cytosol] + L-carnitine [mitochondria] ⇌ (11Z,14Z,17Z)-eicosatrienoylcarnitine [mitochondria] + L-carnitine [cytosol]. MAR02734, encoded by SLC22A9 or SLC22A1 or SLC25A20 or SLC25A29 or SLC22A4.
- (11Z,14Z,17Z)-eicosatrienoyl-CoA + L-carnitine ⇌ (11Z,14Z,17Z)-eicosatrienoylcarnitine + CoA in the mitochondria. MAR02735 (EC 2.3.1.7), encoded by CRAT or CPT2.
- 13,16,19-docosatrienoylcarnitine [cytosol] + L-carnitine [mitochondria] ⇌ 13,16,19-docosatrienoylcarnitine [mitochondria] + L-carnitine [cytosol]. MAR02737, encoded by SLC22A9 or SLC22A1 or SLC25A20 or SLC25A29 or SLC22A4.
- 13,16,19-docosatrienoyl-CoA + L-carnitine ⇌ 13,16,19-docosatrienoylcarnitine + CoA in the mitochondria. MAR02738 (EC 2.3.1.7), encoded by CRAT or CPT2.
- 10,13,16,19-docosatetraenoylcarnitine [cytosol] + L-carnitine [mitochondria] ⇌ 10,13,16,19-docosatetraenoylcarnitine [mitochondria] + L-carnitine [cytosol]. MAR02740, encoded by SLC22A9 or SLC22A1 or SLC25A20 or SLC25A29 or SLC22A4.
- 10,13,16,19-docosatetraenoyl-CoA + L-carnitine ⇌ 10,13,16,19-docosatetraenoylcarnitine + CoA in the mitochondria. MAR02741 (EC 2.3.1.7), encoded by CRAT or CPT2.
- L-carnitine [cytosol] + linoleic-carnitine [mitochondria] ⇌ L-carnitine [mitochondria] + linoleic-carnitine [cytosol]. MAR02744, encoded by SLC22A9 or SLC22A1 or SLC25A20 or SLC25A29 or SLC22A4.
- gamma-linolenoylcarnitine [mitochondria] + L-carnitine [cytosol] ⇌ gamma-linolenoylcarnitine [cytosol] + L-carnitine [mitochondria]. MAR02748, encoded by SLC22A9 or SLC22A1 or SLC25A20 or SLC25A29 or SLC22A4.
- CoA + gamma-linolenoylcarnitine ⇌ gamma-linolenoyl-CoA + L-carnitine in the mitochondria. MAR02750 (EC 2.3.1.7), encoded by CRAT or CPT2.
- eicosatrienoylcarnitine [mitochondria] + L-carnitine [cytosol] ⇌ eicosatrienoylcarnitine [cytosol] + L-carnitine [mitochondria]. MAR02753, encoded by SLC22A9 or SLC22A1 or SLC25A20 or SLC25A29 or SLC22A4.
- CoA + eicosatrienoylcarnitine ⇌ dihomo-gamma-linolenoyl-CoA + L-carnitine in the mitochondria. MAR02754 (EC 2.3.1.7), encoded by CRAT or CPT2.
- arachidonyl-carnitine [mitochondria] + L-carnitine [cytosol] ⇌ arachidonyl-carnitine [cytosol] + L-carnitine [mitochondria]. MAR02757, encoded by SLC22A9 or SLC22A1 or SLC25A20 or SLC25A29 or SLC22A4.
- arachidonyl-carnitine + CoA ⇌ arachidonyl-CoA + L-carnitine in the mitochondria. palmitoyl-CoA:L-carnitine O-palmitoyltransferase (EC 2.3.1.7), encoded by CRAT or CPT2. Rhea 12661; KEGG R01923.
- L-carnitine [cytosol] + ocosatetraenoylcarnitine [mitochondria] ⇌ L-carnitine [mitochondria] + ocosatetraenoylcarnitine [cytosol]. MAR02760, encoded by SLC22A9 or SLC22A1 or SLC25A20 or SLC25A29 or SLC22A4.
- (7Z,10Z,13Z,16Z)-docosatetraenoyl-CoA + L-carnitine ⇌ CoA + ocosatetraenoylcarnitine in the mitochondria. MAR02761 (EC 2.3.1.7), encoded by CRAT or CPT2.
- (4Z,7Z,10Z,13Z,16Z)-docosapentaenoylcarnitine [cytosol] + L-carnitine [mitochondria] ⇌ (4Z,7Z,10Z,13Z,16Z)-docosapentaenoylcarnitine [mitochondria] + L-carnitine [cytosol]. MAR02764, encoded by SLC22A9 or SLC22A1 or SLC25A20 or SLC25A29 or SLC22A4.
- (4Z,7Z,10Z,13Z,16Z)-docosapentaenoyl-CoA + L-carnitine ⇌ (4Z,7Z,10Z,13Z,16Z)-docosapentaenoylcarnitine + CoA in the mitochondria. MAR02766 (EC 2.3.1.7), encoded by CRAT or CPT2.
- eicosadienoylcarnitine [mitochondria] + L-carnitine [cytosol] ⇌ eicosadienoylcarnitine [cytosol] + L-carnitine [mitochondria]. MAR02769, encoded by SLC22A9 or SLC22A1 or SLC25A20 or SLC25A29 or SLC22A4.
- (11Z,14Z)-eicosadienoyl-CoA + L-carnitine ⇌ CoA + eicosadienoylcarnitine in the mitochondria. MAR02770 (EC 2.3.1.7), encoded by CRAT or CPT2.
- (13Z,16Z)-docosadienoylcarnitine [cytosol] + L-carnitine [mitochondria] ⇌ (13Z,16Z)-docosadienoylcarnitine [mitochondria] + L-carnitine [cytosol]. MAR02772, encoded by SLC22A9 or SLC22A1 or SLC25A20 or SLC25A29 or SLC22A4.
- (13Z,16Z)-docosadienoyl-CoA + L-carnitine ⇌ (13Z,16Z)-docosadienoylcarnitine + CoA + H+ in the mitochondria. MAR02773 (EC 2.3.1.7), encoded by CRAT or CPT2.
- 10,13,16-docosatrienoylcarnitine [cytosol] + L-carnitine [mitochondria] ⇌ 10,13,16-docosatrienoylcarnitine [mitochondria] + L-carnitine [cytosol]. MAR02775, encoded by SLC22A9 or SLC22A1 or SLC25A20 or SLC25A29 or SLC22A4.
- 10,13,16-docosatrienoyl-CoA + L-carnitine ⇌ 10,13,16-docosatrienoylcarnitine + CoA in the mitochondria. MAR02776 (EC 2.3.1.7), encoded by CRAT or CPT2.
- 4,8-dimethylnonanoylcarnitine [cytosol] + L-carnitine [mitochondria] ⇌ 4,8-dimethylnonanoylcarnitine [mitochondria] + L-carnitine [cytosol]. MAR03520, no gene assigned. MetaNetX MNXR97625.
- 4(R),8-dimethyl-nonanoyl-CoA + L-carnitine ⇌ 4,8-dimethylnonanoylcarnitine + CoA in the mitochondria. MAR03519, no gene assigned. MetaNetX MNXR96377.
- 2,6-dimethylheptanoyl-carnitine [cytosol] + L-carnitine [mitochondria] ⇌ 2,6-dimethylheptanoyl-carnitine [mitochondria] + L-carnitine [cytosol]. MAR08418, no gene assigned. MetaNetX MNXR96377.
- 2(S),6-dimethyl-heptanoyl-CoA + L-carnitine ⇌ 2,6-dimethylheptanoyl-carnitine + CoA in the mitochondria. MAR08417, no gene assigned. MetaNetX MNXR97521.
- CoA + linoleic-carnitine → L-carnitine + linoleoyl-CoA in the mitochondria. MAR02745 (EC 2.3.1.7), encoded by CRAT or CPT2.